. (ModelSEED/MicrobiomeNotebooks): Pentose and glucuronate interconversions
Organism: Bacteroides finegoldii DSM 17565
18 reactions and 20 genes.
The model file names no subsystems; reactions are grouped by the subsystem or pathway that their identifiers have in BiGG, VMH, KEGG or MetaCyc, so a group may be only a fragment of its pathway.

- H2O + 2 NAD + UDP-glucose ⇌ 2 NADH + 3 H+ + UDPglucuronate in the cytosol. UDP-glucose:NAD+ 6-oxidoreductase (EC 1.1.1.22), encoded by DLBDDB_12125 or DLBDDB_13675.
- ATP + D-Ribulose → ADP + H+ + D-Ribulose5-phosphate in the cytosol. ATP:D-ribulose 5-phosphotransferase (EC 2.7.1.16, 2.7.1.47), encoded by DLBDDB_15955.
- 5-Dehydro-4-deoxy-D-glucuronate ⇌ 2,5-Diketo-3-deoxy-D-gluconate in the cytosol. 5-Dehydro-4-deoxy-D-glucuronate ketol-isomerase (EC 5.3.1.17), encoded by DLBDDB_04175 or DLBDDB_07595.
- NAD + 2-keto-3-deoxygluconate ⇌ NADH + H+ + 2,5-Diketo-3-deoxy-D-gluconate in the cytosol. 2-Dehydro-3-deoxy-D-gluconate:NAD+ 5-oxidoreductase (EC 1.1.1.125, 1.1.1.127), encoded by DLBDDB_04170.
- L-Arabinose ⇌ L-Ribulose in the cytosol. L-Arabinose aldose-ketose-isomerase (EC 5.3.1.4), encoded by DLBDDB_15950.
- ATP + L-Ribulose → ADP + H+ + L-ribulose-5-phosphate in the cytosol. ATP:L-ribulose 5-phosphotransferase (EC 2.7.1.16), encoded by DLBDDB_15955.
- L-ribulose-5-phosphate ⇌ D-Xylulose5-phosphate in the cytosol. L-ribulose-5-phosphate 4-epimerase (EC 5.1.3.4), encoded by DLBDDB_15945.
- Xylose ⇌ D-Lyxulose in the cytosol. D-xylose aldose-ketose-isomerase (EC 5.3.1.5), encoded by DLBDDB_13530.
- ATP + D-Lyxulose → ADP + H+ + D-Xylulose5-phosphate in the cytosol. ATP:D-xylulose 5-phosphotransferase (EC 2.7.1.17), encoded by DLBDDB_13525.
- D-Galacturonate ⇌ D-Tagaturonate in the cytosol. D-Galacturonate aldose-ketose-isomerase (EC 5.3.1.12), encoded by DLBDDB_13645.
- NAD + D-Altronate ⇌ NADH + H+ + D-Tagaturonate in the cytosol. D-Altronate:NAD+ 3-oxidoreductase (EC 1.1.1.58), encoded by DLBDDB_13655.
- galacturonate ⇌ D-Tagaturonate in the cytosol. D-Galacturonate aldose-ketose-isomerase (EC 5.3.1.12), encoded by DLBDDB_13645.
- ATP + L-Lyxulose → ADP + H+ + L-Xylulose 1-phosphate in the cytosol. ATP:L-xylulose 1-phosphotransferase (EC 2.7.1.5), encoded by DLBDDB_00990 or DLBDDB_11525.
- D-Altronate → H2O + 2-keto-3-deoxygluconate in the cytosol. D-altronate hydro-lyase (2-dehydro-3-deoxy-D-gluconate-forming) (EC 4.2.1.7), encoded by DLBDDB_11645.
- NAD + D-Mannonate ⇌ NADH + H+ + D-Fructuronate in the cytosol. D-Mannonate:NAD+ 5-oxidoreductase (EC 1.1.1.57), encoded by DLBDDB_10715 or DLBDDB_17060.
- Glucuronate ⇌ D-Fructuronate in the cytosol. D-glucuronate aldose-ketose-isomerase (EC 5.3.1.12), encoded by DLBDDB_13645.
- D-Mannonate → H2O + 2-keto-3-deoxygluconate in the cytosol. D-mannonate hydro-lyase (EC 4.2.1.8), encoded by DLBDDB_10720 or DLBDDB_17065.
- L-Lyxulose ⇌ L-Lyxose in the cytosol. L-lyxose aldose-ketose-isomerase (EC 5.3.1.-), encoded by DLBDDB_00985.